modelKMX_Insulin (edkerk/pcSecYeastSpecies): Reactions with no subsystem (part 14 of 115)
Organism: an organism or community that the file does not name
17127 reactions and 738 genes.

2370. r_KLMA_10386_peptide_translation
   1109 ATP + 2218 H2O + 1109 GTP + 42 Val-tRNA(Val) + 51 Ile-tRNA(Ile) + 72 Leu-tRNA(Leu) + 9 Trp-tRNA(Trp) + 26 Met-tRNA(Met) + 8 Cys-tRNA(Cys) + 7 His-tRNA(His) + 24 Tyr-tRNA(Tyr) + 26 Ala-tRNA(Ala) + 26 Asn-tRNA(Asn) + 9 Gln-tRNA(Gln) + 35 Gly-tRNA(Gly) + 22 Lys-tRNA(Lys) + 34 Phe-tRNA(Phe) + 19 Pro-tRNA(Pro) + 57 Ser-tRNA(Ser) + 31 Thr-tRNA(Thr) + 14 Asp-tRNA(Asp) + 21 s_0428 + 21 s_0748 -> 2218 H+ + 1109 ADP + 2218 phosphate + 1109 GDP + 42 tRNA(Val), cytoplasmic + 51 tRNA(Ile), cytoplasmic + 72 tRNA(Leu), cytoplasmic + 9 tRNA(Trp), cytoplasmic + 26 tRNA(Met), cytoplasmic + 8 tRNA(Cys), cytoplasmic + 7 tRNA(His), cytoplasmic + 24 tRNA(Tyr), cytoplasmic + 26 tRNA(Ala), cytoplasmic + 26 tRNA(Asn), cytoplasmic + 9 tRNA(Gln), cytoplasmic + 35 tRNA(Gly), cytoplasmic + 22 tRNA(Lys), cytoplasmic + 34 tRNA(Phe), cytoplasmic + 19 tRNA(Pro), cytoplasmic + 57 tRNA(Ser), cytoplasmic + 31 tRNA(Thr), cytoplasmic + 14 tRNA(Asp), cytoplasmic + KLMA 10386 peptide + 21 s_1583 + 21 s_1591  (cytoplasm)

2371. KLMA_10386_Post_translation_PSTA_sec_RAC_complex
   KLMA 10386 peptide -> KLMA 10386 translocate 1  (cytoplasm)

2372. KLMA_10386_Post_translation_PSTA_sec_Ssa1_Ydj1_Snl1_complex
   ATP + H2O + KLMA 10386 translocate 1 -> H+ + ADP + phosphate + KLMA 10386 translocate 2  (cytoplasm)

2373. KLMA_10386_Post_translation_PSTA_sec_SEC61SEC63C_complex
   KLMA 10386 translocate 2 -> KLMA 10386 translocate 3  (cytoplasm)

2374. r_KLMA_10389_peptide_translation
   701 ATP + 1402 H2O + 701 GTP + 21 Val-tRNA(Val) + 25 Ile-tRNA(Ile) + 39 Leu-tRNA(Leu) + 4 Trp-tRNA(Trp) + 6 Met-tRNA(Met) + 6 Cys-tRNA(Cys) + 5 His-tRNA(His) + 21 Tyr-tRNA(Tyr) + 24 Ala-tRNA(Ala) + 14 Asn-tRNA(Asn) + 12 Gln-tRNA(Gln) + 18 Gly-tRNA(Gly) + 31 Lys-tRNA(Lys) + 16 Phe-tRNA(Phe) + 11 Pro-tRNA(Pro) + 17 Ser-tRNA(Ser) + 10 Thr-tRNA(Thr) + 27 Asp-tRNA(Asp) + 14 s_0428 + 29 s_0748 -> 1402 H+ + 701 ADP + 1402 phosphate + 701 GDP + 21 tRNA(Val), cytoplasmic + 25 tRNA(Ile), cytoplasmic + 39 tRNA(Leu), cytoplasmic + 4 tRNA(Trp), cytoplasmic + 6 tRNA(Met), cytoplasmic + 6 tRNA(Cys), cytoplasmic + 5 tRNA(His), cytoplasmic + 21 tRNA(Tyr), cytoplasmic + 24 tRNA(Ala), cytoplasmic + 14 tRNA(Asn), cytoplasmic + 12 tRNA(Gln), cytoplasmic + 18 tRNA(Gly), cytoplasmic + 31 tRNA(Lys), cytoplasmic + 16 tRNA(Phe), cytoplasmic + 11 tRNA(Pro), cytoplasmic + 17 tRNA(Ser), cytoplasmic + 10 tRNA(Thr), cytoplasmic + 27 tRNA(Asp), cytoplasmic + KLMA 10389 peptide + 14 s_1583 + 29 s_1591  (cytoplasm)

2375. KLMA_10389 folding into c (KLMA_10389_folding_c)
   KLMA 10389 peptide -> KLMA 10389 folding  (cytoplasm)

2376. r_1056_2_complex_formation
   KLMA 10389 folding -> r 1056 2 complex  (cytoplasm)

2377. r_1057_2_complex_formation
   KLMA 10389 folding -> r 1057 2 complex  (cytoplasm)

2378. KLMA_10389 Misfolding (KLMA_10389_misfold_c)
   KLMA 10389 folding -> KLMA 10389 misfolding  (cytoplasm)

2379. KLMA_10389 Misfolding (KLMA_10389_degradation_misfolding_c)
   KLMA 10389 misfolding -> KLMA 10389 subunit  (cytoplasm)

2380. r_KLMA_10389_subunit_degradation
   453 ATP + 453 H2O + KLMA 10389 subunit -> 453 H+ + 453 ADP + 453 phosphate + 18 L-glycine + 17 L-serine + 29 L-glutamate + 12 L-glutamine + 27 L-aspartate + 24 L-alanine + 14 L-asparagine + 14 L-arginine + 10 L-threonine + 6 L-cysteine + 4 L-tryptophan + 6 L-methionine + 39 L-leucine + 21 L-valine + 25 L-isoleucine + 31 L-lysine + 11 L-proline + 5 L-histidine + 16 L-phenylalanine + 21 L-tyrosine  (cytoplasm)

2381. r_KLMA_10394_peptide_translation
   1183 ATP + 2366 H2O + 1183 GTP + 43 Val-tRNA(Val) + 50 Ile-tRNA(Ile) + 56 Leu-tRNA(Leu) + 14 Trp-tRNA(Trp) + 13 Met-tRNA(Met) + 9 Cys-tRNA(Cys) + 4 His-tRNA(His) + 20 Tyr-tRNA(Tyr) + 66 Ala-tRNA(Ala) + 18 Asn-tRNA(Asn) + 14 Gln-tRNA(Gln) + 56 Gly-tRNA(Gly) + 29 Lys-tRNA(Lys) + 43 Phe-tRNA(Phe) + 22 Pro-tRNA(Pro) + 46 Ser-tRNA(Ser) + 25 Thr-tRNA(Thr) + 19 Asp-tRNA(Asp) + 22 s_0428 + 22 s_0748 -> 2366 H+ + 1183 ADP + 2366 phosphate + 1183 GDP + 43 tRNA(Val), cytoplasmic + 50 tRNA(Ile), cytoplasmic + 56 tRNA(Leu), cytoplasmic + 14 tRNA(Trp), cytoplasmic + 13 tRNA(Met), cytoplasmic + 9 tRNA(Cys), cytoplasmic + 4 tRNA(His), cytoplasmic + 20 tRNA(Tyr), cytoplasmic + 66 tRNA(Ala), cytoplasmic + 18 tRNA(Asn), cytoplasmic + 14 tRNA(Gln), cytoplasmic + 56 tRNA(Gly), cytoplasmic + 29 tRNA(Lys), cytoplasmic + 43 tRNA(Phe), cytoplasmic + 22 tRNA(Pro), cytoplasmic + 46 tRNA(Ser), cytoplasmic + 25 tRNA(Thr), cytoplasmic + 19 tRNA(Asp), cytoplasmic + KLMA 10394 peptide + 22 s_1583 + 22 s_1591  (cytoplasm)

2382. KLMA_10394_Post_translation_PSTA_sec_RAC_complex
   KLMA 10394 peptide -> KLMA 10394 translocate 1  (cytoplasm)

2383. KLMA_10394_Post_translation_PSTA_sec_Ssa1_Ydj1_Snl1_complex
   ATP + H2O + KLMA 10394 translocate 1 -> H+ + ADP + phosphate + KLMA 10394 translocate 2  (cytoplasm)

2384. KLMA_10394_Post_translation_PSTA_sec_SEC61SEC63C_complex
   KLMA 10394 translocate 2 -> KLMA 10394 translocate 3  (cytoplasm)

2385. r_KLMA_10402_peptide_translation
   1549 ATP + 3098 H2O + 1549 GTP + 45 Val-tRNA(Val) + 47 Ile-tRNA(Ile) + 76 Leu-tRNA(Leu) + 9 Trp-tRNA(Trp) + 16 Met-tRNA(Met) + 8 Cys-tRNA(Cys) + 17 His-tRNA(His) + 24 Tyr-tRNA(Tyr) + 37 Ala-tRNA(Ala) + 46 Asn-tRNA(Asn) + 28 Gln-tRNA(Gln) + 41 Gly-tRNA(Gly) + 59 Lys-tRNA(Lys) + 32 Phe-tRNA(Phe) + 33 Pro-tRNA(Pro) + 85 Ser-tRNA(Ser) + 45 Thr-tRNA(Thr) + 38 Asp-tRNA(Asp) + 41 s_0428 + 47 s_0748 -> 3098 H+ + 1549 ADP + 3098 phosphate + 1549 GDP + 45 tRNA(Val), cytoplasmic + 47 tRNA(Ile), cytoplasmic + 76 tRNA(Leu), cytoplasmic + 9 tRNA(Trp), cytoplasmic + 16 tRNA(Met), cytoplasmic + 8 tRNA(Cys), cytoplasmic + 17 tRNA(His), cytoplasmic + 24 tRNA(Tyr), cytoplasmic + 37 tRNA(Ala), cytoplasmic + 46 tRNA(Asn), cytoplasmic + 28 tRNA(Gln), cytoplasmic + 41 tRNA(Gly), cytoplasmic + 59 tRNA(Lys), cytoplasmic + 32 tRNA(Phe), cytoplasmic + 33 tRNA(Pro), cytoplasmic + 85 tRNA(Ser), cytoplasmic + 45 tRNA(Thr), cytoplasmic + 38 tRNA(Asp), cytoplasmic + KLMA 10402 peptide + 41 s_1583 + 47 s_1591  (cytoplasm)

2386. KLMA_10402_Post_translation_PSTA_sec_RAC_complex
   KLMA 10402 peptide -> KLMA 10402 translocate 1  (cytoplasm)

2387. KLMA_10402_Post_translation_PSTA_sec_Ssa1_Ydj1_Snl1_complex
   ATP + H2O + KLMA 10402 translocate 1 -> H+ + ADP + phosphate + KLMA 10402 translocate 2  (cytoplasm)

2388. KLMA_10402_Post_translation_PSTA_sec_SEC61SEC63C_complex
   KLMA 10402 translocate 2 -> KLMA 10402 translocate 3  (cytoplasm)

2389. r_KLMA_10414_peptide_translation
   607 ATP + 1214 H2O + 607 GTP + 14 Val-tRNA(Val) + 17 Ile-tRNA(Ile) + 27 Leu-tRNA(Leu) + 4 Trp-tRNA(Trp) + 10 Met-tRNA(Met) + 7 Cys-tRNA(Cys) + 7 His-tRNA(His) + 13 Tyr-tRNA(Tyr) + 12 Ala-tRNA(Ala) + 10 Asn-tRNA(Asn) + 11 Gln-tRNA(Gln) + 23 Gly-tRNA(Gly) + 23 Lys-tRNA(Lys) + 17 Phe-tRNA(Phe) + 18 Pro-tRNA(Pro) + 16 Ser-tRNA(Ser) + 13 Thr-tRNA(Thr) + 29 Asp-tRNA(Asp) + 16 s_0428 + 16 s_0748 -> 1214 H+ + 607 ADP + 1214 phosphate + 607 GDP + 14 tRNA(Val), cytoplasmic + 17 tRNA(Ile), cytoplasmic + 27 tRNA(Leu), cytoplasmic + 4 tRNA(Trp), cytoplasmic + 10 tRNA(Met), cytoplasmic + 7 tRNA(Cys), cytoplasmic + 7 tRNA(His), cytoplasmic + 13 tRNA(Tyr), cytoplasmic + 12 tRNA(Ala), cytoplasmic + 10 tRNA(Asn), cytoplasmic + 11 tRNA(Gln), cytoplasmic + 23 tRNA(Gly), cytoplasmic + 23 tRNA(Lys), cytoplasmic + 17 tRNA(Phe), cytoplasmic + 18 tRNA(Pro), cytoplasmic + 16 tRNA(Ser), cytoplasmic + 13 tRNA(Thr), cytoplasmic + 29 tRNA(Asp), cytoplasmic + KLMA 10414 peptide + 16 s_1583 + 16 s_1591  (cytoplasm)

2390. KLMA_10414 folding into c (KLMA_10414_folding_c)
   KLMA 10414 peptide -> KLMA 10414 folding  (cytoplasm)

2391. r_0574_complex_formation
   KLMA 10414 folding -> r 0574 complex  (cytoplasm)

2392. KLMA_10414 Misfolding (KLMA_10414_misfold_c)
   KLMA 10414 folding -> KLMA 10414 misfolding  (cytoplasm)

2393. KLMA_10414 Misfolding (KLMA_10414_degradation_misfolding_c)
   KLMA 10414 misfolding -> KLMA 10414 subunit  (cytoplasm)

2394. r_KLMA_10414_subunit_degradation
   392 ATP + 392 H2O + KLMA 10414 subunit -> 392 H+ + 392 ADP + 392 phosphate + 23 L-glycine + 16 L-serine + 16 L-glutamate + 11 L-glutamine + 29 L-aspartate + 12 L-alanine + 10 L-asparagine + 16 L-arginine + 13 L-threonine + 7 L-cysteine + 4 L-tryptophan + 10 L-methionine + 27 L-leucine + 14 L-valine + 17 L-isoleucine + 23 L-lysine + 18 L-proline + 7 L-histidine + 17 L-phenylalanine + 13 L-tyrosine  (cytoplasm)

2395. r_KLMA_10419_peptide_translation
   653 ATP + 1306 H2O + 653 GTP + 27 Val-tRNA(Val) + 20 Ile-tRNA(Ile) + 32 Leu-tRNA(Leu) + Trp-tRNA(Trp) + 8 Met-tRNA(Met) + 6 Cys-tRNA(Cys) + 5 His-tRNA(His) + 17 Tyr-tRNA(Tyr) + 19 Ala-tRNA(Ala) + 20 Asn-tRNA(Asn) + 12 Gln-tRNA(Gln) + 19 Gly-tRNA(Gly) + 26 Lys-tRNA(Lys) + 10 Phe-tRNA(Phe) + 12 Pro-tRNA(Pro) + 21 Ser-tRNA(Ser) + 12 Thr-tRNA(Thr) + 21 Asp-tRNA(Asp) + 15 s_0428 + 23 s_0748 -> 1306 H+ + 653 ADP + 1306 phosphate + 653 GDP + 27 tRNA(Val), cytoplasmic + 20 tRNA(Ile), cytoplasmic + 32 tRNA(Leu), cytoplasmic + tRNA(Trp), cytoplasmic + 8 tRNA(Met), cytoplasmic + 6 tRNA(Cys), cytoplasmic + 5 tRNA(His), cytoplasmic + 17 tRNA(Tyr), cytoplasmic + 19 tRNA(Ala), cytoplasmic + 20 tRNA(Asn), cytoplasmic + 12 tRNA(Gln), cytoplasmic + 19 tRNA(Gly), cytoplasmic + 26 tRNA(Lys), cytoplasmic + 10 tRNA(Phe), cytoplasmic + 12 tRNA(Pro), cytoplasmic + 21 tRNA(Ser), cytoplasmic + 12 tRNA(Thr), cytoplasmic + 21 tRNA(Asp), cytoplasmic + KLMA 10419 peptide + 15 s_1583 + 23 s_1591  (cytoplasm)

2396. KLMA_10419 folding into c (KLMA_10419_folding_c)
   KLMA 10419 peptide -> KLMA 10419 folding  (cytoplasm)

2397. r_1010_fwd_complex_formation
   KLMA 10419 folding -> r 1010 fwd complex  (cytoplasm)

2398. r_1010_rvs_complex_formation
   KLMA 10419 folding -> r 1010 rvs complex  (cytoplasm)

2399. KLMA_10419 Misfolding (KLMA_10419_misfold_c)
   KLMA 10419 folding -> KLMA 10419 misfolding  (cytoplasm)

2400. KLMA_10419 Misfolding (KLMA_10419_degradation_misfolding_c)
   KLMA 10419 misfolding -> KLMA 10419 subunit  (cytoplasm)

2401. r_KLMA_10419_subunit_degradation
   422 ATP + 422 H2O + KLMA 10419 subunit -> 422 H+ + 422 ADP + 422 phosphate + 19 L-glycine + 21 L-serine + 23 L-glutamate + 12 L-glutamine + 21 L-aspartate + 19 L-alanine + 20 L-asparagine + 15 L-arginine + 12 L-threonine + 6 L-cysteine + L-tryptophan + 8 L-methionine + 32 L-leucine + 27 L-valine + 20 L-isoleucine + 26 L-lysine + 12 L-proline + 5 L-histidine + 10 L-phenylalanine + 17 L-tyrosine  (cytoplasm)

2402. r_KLMA_10429_peptide_translation
   1377 ATP + 2754 H2O + 1377 GTP + 47 Val-tRNA(Val) + 44 Ile-tRNA(Ile) + 75 Leu-tRNA(Leu) + 6 Trp-tRNA(Trp) + 13 Met-tRNA(Met) + 9 Cys-tRNA(Cys) + 17 His-tRNA(His) + 26 Tyr-tRNA(Tyr) + 44 Ala-tRNA(Ala) + 28 Asn-tRNA(Asn) + 23 Gln-tRNA(Gln) + 41 Gly-tRNA(Gly) + 44 Lys-tRNA(Lys) + 24 Phe-tRNA(Phe) + 32 Pro-tRNA(Pro) + 46 Ser-tRNA(Ser) + 51 Thr-tRNA(Thr) + 34 Asp-tRNA(Asp) + 41 s_0428 + 43 s_0748 -> 2754 H+ + 1377 ADP + 2754 phosphate + 1377 GDP + 47 tRNA(Val), cytoplasmic + 44 tRNA(Ile), cytoplasmic + 75 tRNA(Leu), cytoplasmic + 6 tRNA(Trp), cytoplasmic + 13 tRNA(Met), cytoplasmic + 9 tRNA(Cys), cytoplasmic + 17 tRNA(His), cytoplasmic + 26 tRNA(Tyr), cytoplasmic + 44 tRNA(Ala), cytoplasmic + 28 tRNA(Asn), cytoplasmic + 23 tRNA(Gln), cytoplasmic + 41 tRNA(Gly), cytoplasmic + 44 tRNA(Lys), cytoplasmic + 24 tRNA(Phe), cytoplasmic + 32 tRNA(Pro), cytoplasmic + 46 tRNA(Ser), cytoplasmic + 51 tRNA(Thr), cytoplasmic + 34 tRNA(Asp), cytoplasmic + KLMA 10429 peptide + 41 s_1583 + 43 s_1591  (cytoplasm)

2403. r_KLMA_10433_peptide_translation
   927 ATP + 1854 H2O + 927 GTP + 22 Val-tRNA(Val) + 33 Ile-tRNA(Ile) + 49 Leu-tRNA(Leu) + 5 Trp-tRNA(Trp) + 14 Met-tRNA(Met) + 3 Cys-tRNA(Cys) + 11 His-tRNA(His) + 15 Tyr-tRNA(Tyr) + 35 Ala-tRNA(Ala) + 15 Asn-tRNA(Asn) + 17 Gln-tRNA(Gln) + 35 Gly-tRNA(Gly) + 29 Lys-tRNA(Lys) + 20 Phe-tRNA(Phe) + 12 Pro-tRNA(Pro) + 34 Ser-tRNA(Ser) + 24 Thr-tRNA(Thr) + 29 Asp-tRNA(Asp) + 25 s_0428 + 36 s_0748 -> 1854 H+ + 927 ADP + 1854 phosphate + 927 GDP + 22 tRNA(Val), cytoplasmic + 33 tRNA(Ile), cytoplasmic + 49 tRNA(Leu), cytoplasmic + 5 tRNA(Trp), cytoplasmic + 14 tRNA(Met), cytoplasmic + 3 tRNA(Cys), cytoplasmic + 11 tRNA(His), cytoplasmic + 15 tRNA(Tyr), cytoplasmic + 35 tRNA(Ala), cytoplasmic + 15 tRNA(Asn), cytoplasmic + 17 tRNA(Gln), cytoplasmic + 35 tRNA(Gly), cytoplasmic + 29 tRNA(Lys), cytoplasmic + 20 tRNA(Phe), cytoplasmic + 12 tRNA(Pro), cytoplasmic + 34 tRNA(Ser), cytoplasmic + 24 tRNA(Thr), cytoplasmic + 29 tRNA(Asp), cytoplasmic + KLMA 10433 peptide + 25 s_1583 + 36 s_1591  (cytoplasm)

2404. KLMA_10433 folding into c (KLMA_10433_folding_c)
   KLMA 10433 peptide -> KLMA 10433 folding  (cytoplasm)

2405. r_0604_complex_formation
   KLMA 10433 folding -> r 0604 complex  (cytoplasm)

2406. KLMA_10433 Misfolding (KLMA_10433_misfold_c)
   KLMA 10433 folding -> KLMA 10433 misfolding  (cytoplasm)

2407. KLMA_10433 Misfolding (KLMA_10433_degradation_misfolding_c)
   KLMA 10433 misfolding -> KLMA 10433 subunit  (cytoplasm)

2408. r_KLMA_10433_subunit_degradation
   600 ATP + 600 H2O + KLMA 10433 subunit -> 600 H+ + 600 ADP + 600 phosphate + 35 L-glycine + 34 L-serine + 36 L-glutamate + 17 L-glutamine + 29 L-aspartate + 35 L-alanine + 15 L-asparagine + 25 L-arginine + 24 L-threonine + 3 L-cysteine + 5 L-tryptophan + 14 L-methionine + 49 L-leucine + 22 L-valine + 33 L-isoleucine + 29 L-lysine + 12 L-proline + 11 L-histidine + 20 L-phenylalanine + 15 L-tyrosine  (cytoplasm)

2409. r_KLMA_10434_peptide_translation
   1107 ATP + 2214 H2O + 1107 GTP + 36 Val-tRNA(Val) + 29 Ile-tRNA(Ile) + 51 Leu-tRNA(Leu) + 4 Trp-tRNA(Trp) + 13 Met-tRNA(Met) + 10 Cys-tRNA(Cys) + 8 His-tRNA(His) + 23 Tyr-tRNA(Tyr) + 38 Ala-tRNA(Ala) + 14 Asn-tRNA(Asn) + 19 Gln-tRNA(Gln) + 42 Gly-tRNA(Gly) + 44 Lys-tRNA(Lys) + 23 Phe-tRNA(Phe) + 22 Pro-tRNA(Pro) + 32 Ser-tRNA(Ser) + 28 Thr-tRNA(Thr) + 31 Asp-tRNA(Asp) + 30 s_0428 + 56 s_0748 -> 2214 H+ + 1107 ADP + 2214 phosphate + 1107 GDP + 36 tRNA(Val), cytoplasmic + 29 tRNA(Ile), cytoplasmic + 51 tRNA(Leu), cytoplasmic + 4 tRNA(Trp), cytoplasmic + 13 tRNA(Met), cytoplasmic + 10 tRNA(Cys), cytoplasmic + 8 tRNA(His), cytoplasmic + 23 tRNA(Tyr), cytoplasmic + 38 tRNA(Ala), cytoplasmic + 14 tRNA(Asn), cytoplasmic + 19 tRNA(Gln), cytoplasmic + 42 tRNA(Gly), cytoplasmic + 44 tRNA(Lys), cytoplasmic + 23 tRNA(Phe), cytoplasmic + 22 tRNA(Pro), cytoplasmic + 32 tRNA(Ser), cytoplasmic + 28 tRNA(Thr), cytoplasmic + 31 tRNA(Asp), cytoplasmic + KLMA 10434 peptide + 30 s_1583 + 56 s_1591  (cytoplasm)

2410. KLMA_10434 folding into c (KLMA_10434_folding_c)
   KLMA 10434 peptide -> KLMA 10434 folding  (cytoplasm)

2411. r_1103_1_complex_formation
   KLMA 10434 folding -> r 1103 1 complex  (cytoplasm)

2412. KLMA_10434 Misfolding (KLMA_10434_misfold_c)
   KLMA 10434 folding -> KLMA 10434 misfolding  (cytoplasm)

2413. KLMA_10434 Misfolding (KLMA_10434_degradation_misfolding_c)
   KLMA 10434 misfolding -> KLMA 10434 subunit  (cytoplasm)

2414. r_KLMA_10434_subunit_degradation
   717 ATP + 717 H2O + KLMA 10434 subunit -> 717 H+ + 717 ADP + 717 phosphate + 42 L-glycine + 32 L-serine + 56 L-glutamate + 19 L-glutamine + 31 L-aspartate + 38 L-alanine + 14 L-asparagine + 30 L-arginine + 28 L-threonine + 10 L-cysteine + 4 L-tryptophan + 13 L-methionine + 51 L-leucine + 36 L-valine + 29 L-isoleucine + 44 L-lysine + 22 L-proline + 8 L-histidine + 23 L-phenylalanine + 23 L-tyrosine  (cytoplasm)

2415. r_KLMA_10435_peptide_translation
   1357 ATP + 2714 H2O + 1357 GTP + 56 Val-tRNA(Val) + 35 Ile-tRNA(Ile) + 53 Leu-tRNA(Leu) + 12 Trp-tRNA(Trp) + 12 Met-tRNA(Met) + 9 Cys-tRNA(Cys) + 13 His-tRNA(His) + 21 Tyr-tRNA(Tyr) + 47 Ala-tRNA(Ala) + 16 Asn-tRNA(Asn) + 32 Gln-tRNA(Gln) + 48 Gly-tRNA(Gly) + 64 Lys-tRNA(Lys) + 31 Phe-tRNA(Phe) + 35 Pro-tRNA(Pro) + 42 Ser-tRNA(Ser) + 26 Thr-tRNA(Thr) + 40 Asp-tRNA(Asp) + 26 s_0428 + 60 s_0748 -> 2714 H+ + 1357 ADP + 2714 phosphate + 1357 GDP + 56 tRNA(Val), cytoplasmic + 35 tRNA(Ile), cytoplasmic + 53 tRNA(Leu), cytoplasmic + 12 tRNA(Trp), cytoplasmic + 12 tRNA(Met), cytoplasmic + 9 tRNA(Cys), cytoplasmic + 13 tRNA(His), cytoplasmic + 21 tRNA(Tyr), cytoplasmic + 47 tRNA(Ala), cytoplasmic + 16 tRNA(Asn), cytoplasmic + 32 tRNA(Gln), cytoplasmic + 48 tRNA(Gly), cytoplasmic + 64 tRNA(Lys), cytoplasmic + 31 tRNA(Phe), cytoplasmic + 35 tRNA(Pro), cytoplasmic + 42 tRNA(Ser), cytoplasmic + 26 tRNA(Thr), cytoplasmic + 40 tRNA(Asp), cytoplasmic + KLMA 10435 peptide + 26 s_1583 + 60 s_1591  (cytoplasm)

2416. KLMA_10435 folding into c (KLMA_10435_folding_c)
   KLMA 10435 peptide -> KLMA 10435 folding  (cytoplasm)

2417. r_1109_2_complex_formation
   KLMA 10435 folding -> r 1109 2 complex  (cytoplasm)

2418. KLMA_10435 Misfolding (KLMA_10435_misfold_c)
   KLMA 10435 folding -> KLMA 10435 misfolding  (cytoplasm)

2419. KLMA_10435 Misfolding (KLMA_10435_degradation_misfolding_c)
   KLMA 10435 misfolding -> KLMA 10435 subunit  (cytoplasm)

2420. r_KLMA_10435_subunit_degradation
   880 ATP + 880 H2O + KLMA 10435 subunit -> 880 H+ + 880 ADP + 880 phosphate + 48 L-glycine + 42 L-serine + 60 L-glutamate + 32 L-glutamine + 40 L-aspartate + 47 L-alanine + 16 L-asparagine + 26 L-arginine + 26 L-threonine + 9 L-cysteine + 12 L-tryptophan + 12 L-methionine + 53 L-leucine + 56 L-valine + 35 L-isoleucine + 64 L-lysine + 35 L-proline + 13 L-histidine + 31 L-phenylalanine + 21 L-tyrosine  (cytoplasm)

2421. r_KLMA_10436_peptide_translation
   683 ATP + 1366 H2O + 683 GTP + 27 Val-tRNA(Val) + 23 Ile-tRNA(Ile) + 38 Leu-tRNA(Leu) + 4 Trp-tRNA(Trp) + 13 Met-tRNA(Met) + 4 Cys-tRNA(Cys) + 16 His-tRNA(His) + 11 Tyr-tRNA(Tyr) + 18 Ala-tRNA(Ala) + 11 Asn-tRNA(Asn) + 12 Gln-tRNA(Gln) + 17 Gly-tRNA(Gly) + 24 Lys-tRNA(Lys) + 10 Phe-tRNA(Phe) + 14 Pro-tRNA(Pro) + 24 Ser-tRNA(Ser) + 14 Thr-tRNA(Thr) + 24 Asp-tRNA(Asp) + 13 s_0428 + 24 s_0748 -> 1366 H+ + 683 ADP + 1366 phosphate + 683 GDP + 27 tRNA(Val), cytoplasmic + 23 tRNA(Ile), cytoplasmic + 38 tRNA(Leu), cytoplasmic + 4 tRNA(Trp), cytoplasmic + 13 tRNA(Met), cytoplasmic + 4 tRNA(Cys), cytoplasmic + 16 tRNA(His), cytoplasmic + 11 tRNA(Tyr), cytoplasmic + 18 tRNA(Ala), cytoplasmic + 11 tRNA(Asn), cytoplasmic + 12 tRNA(Gln), cytoplasmic + 17 tRNA(Gly), cytoplasmic + 24 tRNA(Lys), cytoplasmic + 10 tRNA(Phe), cytoplasmic + 14 tRNA(Pro), cytoplasmic + 24 tRNA(Ser), cytoplasmic + 14 tRNA(Thr), cytoplasmic + 24 tRNA(Asp), cytoplasmic + KLMA 10436 peptide + 13 s_1583 + 24 s_1591  (cytoplasm)

2422. KLMA_10436 folding into c (KLMA_10436_folding_c)
   KLMA 10436 peptide -> KLMA 10436 folding  (cytoplasm)

2423. r_0767_complex_formation
   KLMA 10436 folding -> r 0767 complex  (cytoplasm)

2424. KLMA_10436 Misfolding (KLMA_10436_misfold_c)
   KLMA 10436 folding -> KLMA 10436 misfolding  (cytoplasm)

2425. KLMA_10436 Misfolding (KLMA_10436_degradation_misfolding_c)
   KLMA 10436 misfolding -> KLMA 10436 subunit  (cytoplasm)

2426. r_KLMA_10436_subunit_degradation
   442 ATP + 442 H2O + KLMA 10436 subunit -> 442 H+ + 442 ADP + 442 phosphate + 17 L-glycine + 24 L-serine + 24 L-glutamate + 12 L-glutamine + 24 L-aspartate + 18 L-alanine + 11 L-asparagine + 13 L-arginine + 14 L-threonine + 4 L-cysteine + 4 L-tryptophan + 13 L-methionine + 38 L-leucine + 27 L-valine + 23 L-isoleucine + 24 L-lysine + 14 L-proline + 16 L-histidine + 10 L-phenylalanine + 11 L-tyrosine  (cytoplasm)

2427. 2-Aminoacrylate aminohydrolase (r_1129_1)
   H2O + dehydroalanine -> pyruvate + ammonium  (cytoplasm)
   Genes: KLMA_10018

2428. 2-Aminoacrylate aminohydrolase (r_1129_2)
   H2O + dehydroalanine -> pyruvate + ammonium  (cytoplasm)
   Genes: KLMA_20637

2429. L-methionine:thioredoxin-disulfide S-oxidoreductase [L-methionine (R)-S-oxide-forming] (r_1185_rvs)
   TRX1 + L-methionine (R)-S-oxide -> H2O + TRX1 disulphide + L-methionine  (cytoplasm)
   Genes: KLMA_40301

2430. CTP,CTP,ATP:tRNA cytidylyl,cytidylyl,adenylyltransferase (r_1163)
   ATP + 2 CTP + tRNA precursor -> 3 diphosphate + tRNA with a 3 CCA end  (cytoplasm)
   Genes: KLMA_30295

2431. CTP:tRNA cytidylyltransferase (r_1164)
   CTP + tRNA precursor -> diphosphate + tRNA with a 3 cytidine  (cytoplasm)
   Genes: KLMA_30295

2432. CTP:tRNA cytidylyltransferase (r_1165)
   H+ + CTP + tRNA with a 3 cytidine -> diphosphate + tRNA with a 3 CC end  (cytoplasm)
   Genes: KLMA_30295

2433. ATP:tRNA adenylyltransferase (r_1156)
   H+ + ATP + tRNA with a 3 CC end -> diphosphate + tRNA with a 3 CCA end  (cytoplasm)
   Genes: KLMA_30295

2434. Dolichol kinase (r_1960)
   CTP + dolichol -> CDP + dolichyl phosphate  (cytoplasm)

2435. Uridine triphosphate pyrophosphohydrolase (r_0535_1)
   H2O + UTP -> H+ + diphosphate + UMP  (cytoplasm)
   Genes: KLMA_30281

2436. Uridine triphosphate pyrophosphohydrolase (r_0535_2)
   H2O + UTP -> H+ + diphosphate + UMP  (cytoplasm)
   Genes: KLMA_30042

2437. Uridine triphosphate pyrophosphohydrolase (r_0535_3)
   H2O + UTP -> H+ + diphosphate + UMP  (cytoplasm)
   Genes: KLMA_50381

2438. UTP:uridine 5'-phosphotransferase (r_0541_1)
   UTP + uridine -> H+ + UDP + UMP  (cytoplasm)
   Genes: KLMA_50229

2439. UTP:uridine 5'-phosphotransferase (r_0541_2)
   UTP + uridine -> H+ + UDP + UMP  (cytoplasm)
   Genes: KLMA_60464

2440. CDPethanolamine:1-alkyl-2-acylglycerol ethanolaminephosphotransferase (r_0390_fwd)
   CDP-ethanolamine + 1-alkyl-2-acylglycerol -> 2 H+ + CMP + 1-alkyl-2-acylglycerophosphoethanolamine  (cytoplasm)
   Genes: KLMA_60263

2441. CDPethanolamine:1-alkyl-2-acylglycerol ethanolaminephosphotransferase (r_0390_rvs)
   2 H+ + CMP + 1-alkyl-2-acylglycerophosphoethanolamine -> CDP-ethanolamine + 1-alkyl-2-acylglycerol  (cytoplasm)
   Genes: KLMA_60263

2442. CMP[c]+O-1-alk-1-enyl-2-acyl-sn-glycero-3-phosphoethanolamine[c]<=>1-alkenyl-2-acylglycerol[c]+CDP-ethanolamine[c] (r_0391_rvs)
   CDP-ethanolamine + 1-alkenyl-2-acylglycerol -> 2 H+ + CMP + O-1-alk-1-enyl-2-acyl-sn-glycero-3-phosphoethanolamine  (cytoplasm)
   Genes: KLMA_60263

2443. CMP[c]+O-1-alk-1-enyl-2-acyl-sn-glycero-3-phosphoethanolamine[c]<=>1-alkenyl-2-acylglycerol[c]+CDP-ethanolamine[c] (r_0391_fwd)
   2 H+ + CMP + O-1-alk-1-enyl-2-acyl-sn-glycero-3-phosphoethanolamine -> CDP-ethanolamine + 1-alkenyl-2-acylglycerol  (cytoplasm)
   Genes: KLMA_60263

2444. Propionyladenylate:CoA propionyltransferase (r_0137_1_rvs)
   H+ + AMP + propionyl-CoA -> CoA + propionyladenylate  (cytoplasm)
   Genes: KLMA_30602

2445. Propionyladenylate:CoA propionyltransferase (r_0137_1_fwd)
   CoA + propionyladenylate -> H+ + AMP + propionyl-CoA  (cytoplasm)
   Genes: KLMA_30602

2446. Propionyladenylate:CoA propionyltransferase (r_0137_2_rvs)
   H+ + AMP + propionyl-CoA -> CoA + propionyladenylate  (cytoplasm)
   Genes: KLMA_50533

2447. Propionyladenylate:CoA propionyltransferase (r_0137_2_fwd)
   CoA + propionyladenylate -> H+ + AMP + propionyl-CoA  (cytoplasm)
   Genes: KLMA_50533

2448. Propanoyl-CoA:(acceptor) 2,3-oxidoreductase (r_0840_fwd)
   H+ + propionyl-CoA + FAD -> FADH2 + propenoyl-CoA  (cytoplasm)
   Genes: KLMA_60029

2449. Propanoyl-CoA:(acceptor) 2,3-oxidoreductase (r_0840_rvs)
   FADH2 + propenoyl-CoA -> H+ + propionyl-CoA + FAD  (cytoplasm)
   Genes: KLMA_60029

2450. 3-Hydroxypropionyl-CoA hydro-lyase (r_0842_rvs)
   H2O + propenoyl-CoA -> 3-hydroxypropionyl-CoA  (cytoplasm)
   Genes: KLMA_70426

2451. 3-Hydroxypropionyl-CoA hydro-lyase (r_0842_fwd)
   3-hydroxypropionyl-CoA -> H2O + propenoyl-CoA  (cytoplasm)
   Genes: KLMA_70426

2452. ATP:propanoate adenyltransferase (r_0139_1_rvs)
   diphosphate + propionyladenylate -> ATP + propanoate  (cytoplasm)
   Genes: KLMA_30602

2453. ATP:propanoate adenyltransferase (r_0139_1_fwd)
   ATP + propanoate -> diphosphate + propionyladenylate  (cytoplasm)
   Genes: KLMA_30602

2454. ATP:propanoate adenyltransferase (r_0139_2_rvs)
   diphosphate + propionyladenylate -> ATP + propanoate  (cytoplasm)
   Genes: KLMA_50533

2455. ATP:propanoate adenyltransferase (r_0139_2_fwd)
   ATP + propanoate -> diphosphate + propionyladenylate  (cytoplasm)
   Genes: KLMA_50533

2456. Propanoate:CoA ligase (AMP-forming) (r_1201_1)
   ATP + CoA + propanoate -> H+ + AMP + diphosphate + propionyl-CoA  (cytoplasm)
   Genes: KLMA_30602

2457. Propanoate:CoA ligase (AMP-forming) (r_1201_2)
   ATP + CoA + propanoate -> H+ + AMP + diphosphate + propionyl-CoA  (cytoplasm)
   Genes: KLMA_50533

2458. Isopentenyl-diphosphate delta3-delta2-isomerase (r_1055_fwd)
   isopentenyl diphosphate -> prenyl diphosphate  (cytoplasm)
   Genes: KLMA_50036

2459. Isopentenyl-diphosphate delta3-delta2-isomerase (r_1055_rvs)
   prenyl diphosphate -> isopentenyl diphosphate  (cytoplasm)
   Genes: KLMA_50036

2460. Dimethylallyl-diphosphate:isopentenyl-diphosphate dimethylallyltranstransferase (r_1056_1)
   isopentenyl diphosphate + prenyl diphosphate -> diphosphate + geranyl diphosphate  (cytoplasm)
   Genes: KLMA_10752

2461. Geranyl-diphosphate:isopentenyl-diphosphate geranyltrans-transferase (r_1057_1)
   isopentenyl diphosphate + geranyl diphosphate -> diphosphate + farnesyl diphosphate  (cytoplasm)
   Genes: KLMA_10752

2462. Geranyl-diphosphate:isopentenyl-diphosphate geranyltrans-transferase (r_1057_2)
   isopentenyl diphosphate + geranyl diphosphate -> diphosphate + farnesyl diphosphate  (cytoplasm)
   Genes: KLMA_10389

2463. Dimethylallyl-diphosphate:isopentenyl-diphosphate dimethylallyltranstransferase (r_1056_2)
   isopentenyl diphosphate + prenyl diphosphate -> diphosphate + geranyl diphosphate  (cytoplasm)
   Genes: KLMA_10389

2464. delta2-isopentenyl-diphosphate:tRNA isopentenyltransferase (r_1063_rvs)
   prenyl diphosphate + tRNA -> diphosphate + tRNA containing 6-isopentenyladenosine  (cytoplasm)
   Genes: KLMA_40426

2465. delta2-isopentenyl-diphosphate:tRNA isopentenyltransferase (r_1063_fwd)
   diphosphate + tRNA containing 6-isopentenyladenosine -> prenyl diphosphate + tRNA  (cytoplasm)
   Genes: KLMA_40426

2466. (3R)-3-Hydroxyacyl-CoA hydro-lyase (r_1117_fwd)
   (3R)-3-hydroxyacyl-CoA -> H2O + cis-2,3-dehydroacyl-CoA  (cytoplasm)
   Genes: KLMA_70426

2467. (3R)-3-Hydroxyacyl-CoA hydro-lyase (r_1117_rvs)
   H2O + cis-2,3-dehydroacyl-CoA -> (3R)-3-hydroxyacyl-CoA  (cytoplasm)
   Genes: KLMA_70426

2468. dihydrofolate:NAD+ oxidoreductase (r_1015_rvs)
   H+ + NADH + folate -> NAD + dihydrofolic acid  (cytoplasm)
   Genes: KLMA_20779

2469. dihydrofolate:NADP+ oxidoreductase (r_1016_rvs)
   H+ + NADPH + folate -> NADP(+) + dihydrofolic acid  (cytoplasm)
   Genes: KLMA_20779

2470. 2,5-diamino-6-(5-phospho-D-ribitylamino)pyrimidin-4(3H)-one 2-aminohydrolase (r_0943_fwd)
   H+ + H2O + 2,5-diamino-6-(5-phospho-D-ribitylamino)pyrimidin-4(3H)-one -> ammonium + 5-amino-6-(5-phosphoribitylamino)uracil  (cytoplasm)
   Genes: KLMA_60282

2471. 5-amino-6-(5-phosphoribitylamino)uracil[c]+H2O[c]=>5-amino-6-(D-ribitylamino)uracil[c]+phosphate[c] (r_0939)
   H2O + 5-amino-6-(5-phosphoribitylamino)uracil -> phosphate + 5-amino-6-(D-ribitylamino)uracil  (cytoplasm)
   Genes: KLMA_50270

2472. 2,5-diamino-6-(5-phospho-D-ribitylamino)pyrimidin-4(3H)-one 2-aminohydrolase (r_0943_rvs)
   ammonium + 5-amino-6-(5-phosphoribitylamino)uracil -> H+ + H2O + 2,5-diamino-6-(5-phospho-D-ribitylamino)pyrimidin-4(3H)-one  (cytoplasm)
   Genes: KLMA_60282

2473. Acetyl-CoA:L-homoserine O-acetyltransferase (r_0658_2)
   acetyl-CoA + L-homoserine -> CoA + O-acetyl-L-homoserine  (cytoplasm)
   Genes: KLMA_40238

2474. 5-Methyltetrahydropteroyltri-L-glutamate:L-homocysteine S-methyltransferase (r_0667)
   L-homocysteine + 5-methyltetrahydropteroyltri-L-glutamic acid -> L-methionine + tetrahydropteroyltri-L-glutamic acid  (cytoplasm)
   Genes: KLMA_80348

2475. Deamino-NAD+ nucleotidohydrolase (r_0965_1)
   H2O + deamido-NAD(+) -> 5 H+ + AMP + nicotinic acid D-ribonucleotide  (cytoplasm)
   Genes: KLMA_10559

2476. Nicotinate D-ribonucleotide phosphohydrolase (r_0967_1)
   H2O + nicotinic acid D-ribonucleotide -> phosphate + nicotinate D-ribonucleoside  (cytoplasm)
   Genes: KLMA_30643

2477. H2O[c]+nicotinate D-ribonucleoside[c] => D-ribose[c]+H+[c]+nicotinate[c] (r_0969)
   H2O + nicotinate D-ribonucleoside -> H+ + D-ribose + nicotinate  (cytoplasm)
   Genes: KLMA_10297

2478. Nicotinate D-ribonucleotide phosphohydrolase (r_0967_2)
   H2O + nicotinic acid D-ribonucleotide -> phosphate + nicotinate D-ribonucleoside  (cytoplasm)
   Genes: KLMA_30679

2479. Deamino-NAD+ nucleotidohydrolase (r_0965_2)
   H2O + deamido-NAD(+) -> 5 H+ + AMP + nicotinic acid D-ribonucleotide  (cytoplasm)
   Genes: KLMA_10640

2480. Nicotinamide amidohydrolase (r_0958)
   H2O + nicotinamide -> ammonium + nicotinate  (cytoplasm)
   Genes: KLMA_40268

2481. N-Ribosylnicotinamide:orthophosphate ribosyltransferase (r_0961_fwd)
   phosphate + nicotinamide ribose -> H+ + alpha-D-ribose 1-phosphate + nicotinamide  (cytoplasm)
   Genes: KLMA_70249

2482. ATP:N-ribosylnicotinamide 5'-phosphotransferase (r_0964)
   ATP + nicotinamide ribose -> H+ + ADP + NMN  (cytoplasm)
   Genes: KLMA_60261

2483. ATP:nicotinamide-nucleotide adenylyltransferase (r_0955)
   H+ + ATP + NMN -> diphosphate + NAD  (cytoplasm)
   Genes: KLMA_40046

2484. Nicotinamide ribonucleotide phosphohydrolase (r_0963_1)
   H2O + NMN -> phosphate + nicotinamide ribose  (cytoplasm)
   Genes: KLMA_30643

2485. Nicotinamide ribonucleotide phosphohydrolase (r_0963_2)
   H2O + NMN -> phosphate + nicotinamide ribose  (cytoplasm)
   Genes: KLMA_30679

2486. aldehyde dehydrogenase (2-phenylethanol, NAD) (r_0834_1)
   H+ + NADH + phenylacetaldehyde -> NAD + 2-phenylethanol  (cytoplasm)
   Genes: KLMA_40102

2487. alcohol acetyltransferase (phenylethanol alcohol) (r_0833)
   acetyl-CoA + 2-phenylethanol -> CoA + phenethyl acetate  (cytoplasm)
   Genes: KLMA_30203

2488. aldehyde dehydrogenase (2-phenylethanol, NAD) (r_0834_2)
   H+ + NADH + phenylacetaldehyde -> NAD + 2-phenylethanol  (cytoplasm)
   Genes: KLMA_40220

2489. aldehyde dehydrogenase (2-phenylethanol, NAD) (r_0834_3)
   H+ + NADH + phenylacetaldehyde -> NAD + 2-phenylethanol  (cytoplasm)
   Genes: KLMA_80306

2490. aldehyde dehydrogenase (2-phenylethanol, NAD) (r_0834_4)
   H+ + NADH + phenylacetaldehyde -> NAD + 2-phenylethanol  (cytoplasm)
   Genes: KLMA_20158

2491. aldehyde dehydrogenase (2-phenylethanol, NAD) (r_0834_5)
   H+ + NADH + phenylacetaldehyde -> NAD + 2-phenylethanol  (cytoplasm)
   Genes: KLMA_50315

2492. aldehyde dehydrogenase (2-phenylethanol, NADP) (r_0836)
   H+ + NADPH + phenylacetaldehyde -> NADP(+) + 2-phenylethanol  (cytoplasm)
   Genes: KLMA_80339

2493. (S)-3-hydroxydodecanoyl-CoA:NAD+ oxidoreductase (r_0287_1_fwd)
   NAD + (R)-3-hydroxylauroyl-CoA -> H+ + NADH + 3-oxolauroyl-CoA  (cytoplasm)
   Genes: KLMA_70426

2494. (S)-3-hydroxydodecanoyl-CoA:NAD+ oxidoreductase (r_0287_1_rvs)
   H+ + NADH + 3-oxolauroyl-CoA -> NAD + (R)-3-hydroxylauroyl-CoA  (cytoplasm)
   Genes: KLMA_70426

2495. (S)-3-hydroxydodecanoyl-CoA:NAD+ oxidoreductase (r_0287_2_fwd)
   NAD + (R)-3-hydroxylauroyl-CoA -> H+ + NADH + 3-oxolauroyl-CoA  (cytoplasm)
   Genes: KLMA_30357

2496. (S)-3-hydroxydodecanoyl-CoA:NAD+ oxidoreductase (r_0287_2_rvs)
   H+ + NADH + 3-oxolauroyl-CoA -> NAD + (R)-3-hydroxylauroyl-CoA  (cytoplasm)
   Genes: KLMA_30357

2497. acetyl-CoA:acetoacetyl-CoA C-acetyltransferase (thioester-hydrolysing, carboxymethyl-forming) (r_0311)
   acetyl-CoA + H2O + acetoacetyl-CoA -> CoA + 3-hydroxy-3-methylglutaryl-CoA  (cytoplasm)
   Genes: KLMA_60445

2498. (R)-Mevalonate:NADP+ oxidoreductase (CoA acylating) (r_1059)
   H+ + 2 NADPH + 3-hydroxy-3-methylglutaryl-CoA -> CoA + 2 NADP(+) + (R)-mevalonate  (cytoplasm)
   Genes: KLMA_40445

2499. ATP:(R)-mevalonate 5-phosphotransferase (r_1060)
   ATP + (R)-mevalonate -> H+ + ADP + (R)-5-phosphomevalonic acid  (cytoplasm)
   Genes: KLMA_40418

2500. ATP:(R)-5-phosphomevalonate phosphotransferase (r_1061)
   ATP + (R)-5-phosphomevalonic acid -> ADP + (R)-5-diphosphomevalonic acid  (cytoplasm)
   Genes: KLMA_10313

2501. ATP:(R)-5-diphosphomevalonate carboxy-lyase (adding ATP; isopentenyl-diphosphate-forming); (r_1054)
   ATP + (R)-5-diphosphomevalonic acid -> CO2 + ADP + phosphate + isopentenyl diphosphate  (cytoplasm)
   Genes: KLMA_20246

2502. Acetyl-CoA:carnitine O-acetyltransferase (r_1138_1)
   acetyl-CoA + (R)-carnitine -> CoA + O-acetylcarnitine  (cytoplasm)
   Genes: KLMA_30654

2503. Acetyl-CoA:carnitine O-acetyltransferase (r_1138_2)
   acetyl-CoA + (R)-carnitine -> CoA + O-acetylcarnitine  (cytoplasm)
   Genes: KLMA_10186

2504. Acetyl-CoA:carnitine O-acetyltransferase (r_1138_3)
   acetyl-CoA + (R)-carnitine -> CoA + O-acetylcarnitine  (cytoplasm)
   Genes: KLMA_60439

2505. alcohol acetyltransferase (isobutyl alcohol) (r_1144)
   acetyl-CoA + isobutanol -> CoA + isobutyl acetate  (cytoplasm)
   Genes: KLMA_30203

2506. isobutyl acetate-hydrolyzing esterase (r_1184)
   H2O + isobutyl acetate -> H+ + acetate + isobutanol  (cytoplasm)
   Genes: KLMA_20604

2507. H2O[c]+tetradecanoyl-[acp][c]<=>ACP1[c]+myristate[c] (r_0266_rvs)
   H+ + ACP1 + myristate -> H2O + tetradecanoyl-[acp]  (cytoplasm)
   Genes: KLMA_40526

2508. Tetradecanoyl-[acyl-carrier protein]:malonyl-[acyl-carrier-protein] C-acyltransferase (decarboxylating) (r_0255_1)
   carboxyacetyl-ACP + tetradecanoyl-[acp] -> CO2 + ACP1 + 3-oxohexadecanoyl-[acp]  (cytoplasm)
   Genes: KLMA_70184

2509. Tetradecanoyl-[acyl-carrier protein]:malonyl-[acyl-carrier-protein] C-acyltransferase (decarboxylating) (r_0255_2)
   carboxyacetyl-ACP + tetradecanoyl-[acp] -> CO2 + ACP1 + 3-oxohexadecanoyl-[acp]  (cytoplasm)
   Genes: KLMA_40526

2510. Tetradecanoyl-[acyl-carrier protein]:malonyl-[acyl-carrier-protein] C-acyltransferase (decarboxylating) (r_0255_3)
   carboxyacetyl-ACP + tetradecanoyl-[acp] -> CO2 + ACP1 + 3-oxohexadecanoyl-[acp]  (cytoplasm)
   Genes: KLMA_70219

2511. H2O[c]+tetradecanoyl-[acp][c]<=>ACP1[c]+myristate[c] (r_0266_fwd)
   H2O + tetradecanoyl-[acp] -> H+ + ACP1 + myristate  (cytoplasm)
   Genes: KLMA_40526

2512. dodecanoyl-[acyl-carrier-protein]:malonyl-[acyl-carrier-protein] C-acyltransferase (decarboxylating) (r_0229_1)
   carboxyacetyl-ACP + dodecanoyl-[acp] -> CO2 + ACP1 + 3-oxotetradecanoyl-[acp]  (cytoplasm)
   Genes: KLMA_70184

2513. dodecanoyl-[acyl-carrier-protein]:malonyl-[acyl-carrier-protein] C-acyltransferase (decarboxylating) (r_0229_2)
   carboxyacetyl-ACP + dodecanoyl-[acp] -> CO2 + ACP1 + 3-oxotetradecanoyl-[acp]  (cytoplasm)
   Genes: KLMA_40526

2514. dodecanoyl-[acyl-carrier-protein]:malonyl-[acyl-carrier-protein] C-acyltransferase (decarboxylating) (r_0229_3)
   carboxyacetyl-ACP + dodecanoyl-[acp] -> CO2 + ACP1 + 3-oxotetradecanoyl-[acp]  (cytoplasm)
   Genes: KLMA_70219

2515. butyryl-[acyl-carrier protein]:malonyl-[acyl-carrier-protein] C-acyltransferase (decarboxylating) (r_0230_1)
   carboxyacetyl-ACP + butyryl-[acp] -> CO2 + ACP1 + 3-oxohexanoyl-[acp]  (cytoplasm)
   Genes: KLMA_70184

2516. butyryl-[acyl-carrier protein]:malonyl-[acyl-carrier-protein] C-acyltransferase (decarboxylating) (r_0230_2)
   carboxyacetyl-ACP + butyryl-[acp] -> CO2 + ACP1 + 3-oxohexanoyl-[acp]  (cytoplasm)
   Genes: KLMA_40526

2517. butyryl-[acyl-carrier protein]:malonyl-[acyl-carrier-protein] C-acyltransferase (decarboxylating) (r_0230_3)
   carboxyacetyl-ACP + butyryl-[acp] -> CO2 + ACP1 + 3-oxohexanoyl-[acp]  (cytoplasm)
   Genes: KLMA_70219

2518. hexanoyl-[acyl-carrier protein]:malonyl-[acyl-carrier-protein] C-acyltransferase (decarboxylating) (r_0238_1)
   carboxyacetyl-ACP + hexanoyl-[acp] -> CO2 + ACP1 + 3-oxooctanoyl-[acp]  (cytoplasm)
   Genes: KLMA_70184

2519. hexanoyl-[acyl-carrier protein]:malonyl-[acyl-carrier-protein] C-acyltransferase (decarboxylating) (r_0238_2)
   carboxyacetyl-ACP + hexanoyl-[acp] -> CO2 + ACP1 + 3-oxooctanoyl-[acp]  (cytoplasm)
   Genes: KLMA_40526

2520. hexanoyl-[acyl-carrier protein]:malonyl-[acyl-carrier-protein] C-acyltransferase (decarboxylating) (r_0238_3)
   carboxyacetyl-ACP + hexanoyl-[acp] -> CO2 + ACP1 + 3-oxooctanoyl-[acp]  (cytoplasm)
   Genes: KLMA_70219

2521. Octanoyl-[acyl-carrier protein]:malonyl-[acyl-carrier-protein] C-acyltransferase (decarboxylating) (r_0243_1)
   carboxyacetyl-ACP + octanoyl-ACP -> CO2 + ACP1 + 3-oxodecanoyl-[acp]  (cytoplasm)
   Genes: KLMA_70184

2522. Octanoyl-[acyl-carrier protein]:malonyl-[acyl-carrier-protein] C-acyltransferase (decarboxylating) (r_0243_2)
   carboxyacetyl-ACP + octanoyl-ACP -> CO2 + ACP1 + 3-oxodecanoyl-[acp]  (cytoplasm)
   Genes: KLMA_40526

2523. Octanoyl-[acyl-carrier protein]:malonyl-[acyl-carrier-protein] C-acyltransferase (decarboxylating) (r_0243_3)
   carboxyacetyl-ACP + octanoyl-ACP -> CO2 + ACP1 + 3-oxodecanoyl-[acp]  (cytoplasm)
   Genes: KLMA_70219

2524. Decanoyl-[acyl-carrier protein]:malonyl-[acyl-carrier-protein] C-acyltransferase (decarboxylating) (r_0248_1)
   carboxyacetyl-ACP + decanoyl-[acp] -> CO2 + ACP1 + 3-oxododecanoyl-[acp]  (cytoplasm)
   Genes: KLMA_70184

2525. Decanoyl-[acyl-carrier protein]:malonyl-[acyl-carrier-protein] C-acyltransferase (decarboxylating) (r_0248_2)
   carboxyacetyl-ACP + decanoyl-[acp] -> CO2 + ACP1 + 3-oxododecanoyl-[acp]  (cytoplasm)
   Genes: KLMA_40526

2526. Decanoyl-[acyl-carrier protein]:malonyl-[acyl-carrier-protein] C-acyltransferase (decarboxylating) (r_0248_3)
   carboxyacetyl-ACP + decanoyl-[acp] -> CO2 + ACP1 + 3-oxododecanoyl-[acp]  (cytoplasm)
   Genes: KLMA_70219

2527. carboxyacetyl-ACP[c]+hexadecanoyl-[acp][c]=>3-oxostearoyl-[acp][c]+ACP1[c]+carbon dioxide[c] (r_0260_1)
   carboxyacetyl-ACP + hexadecanoyl-[acp] -> CO2 + ACP1 + 3-oxostearoyl-[acp]  (cytoplasm)
   Genes: KLMA_70184

2528. 3-oxostearoyl-[acp][c]+H+[c]+NADPH[c]=>3-hydroxyoctadecanoyl-[acp][c]+NADP(+)[c] (r_0261)
   H+ + NADPH + 3-oxostearoyl-[acp] -> NADP(+) + 3-hydroxyoctadecanoyl-[acp]  (cytoplasm)
   Genes: KLMA_70219

2529. 3-hydroxyoctadecanoyl-[acp][c]=>(2E)-octadecenoyl-[acp][c]+H2O[c] (r_0262)
   3-hydroxyoctadecanoyl-[acp] -> H2O + (2E)-octadecenoyl-[acp]  (cytoplasm)

2530. (2E)-octadecenoyl-[acp][c]+H+[c]+NADH[c]=>NAD[c]+octadecanoyl-[acp][c] (r_0263)
   H+ + NADH + (2E)-octadecenoyl-[acp] -> NAD + octadecanoyl-[acp]  (cytoplasm)
   Genes: KLMA_40526

2531. Acyl-[acyl-carrier-protein],hydrogen-donor:oxygen oxidoreductase (r_0196)
   H+ + NADH + oxygen + octadecanoyl-[acp] -> 2 H2O + NAD + oleoyl-[acp]  (cytoplasm)